modelSCE_Amylase (edkerk/pcSecYeastSpecies): Reactions with no subsystem (part 12 of 132)
Organism: Saccharomyces cerevisiae S288C
21266 reactions and 874 genes.

2215. YGL077C M9 ERAD2B (YGL077C_ERAD2B)
   YGL077C_M9_misf -> YGL077C_M9_misf_G1  (endoplasmic reticulum)

2216. YGL077C_M9_ER demanosylation_s_ERAD3A_sec_Mns1p_complex (YGL077C_ERAD3A_sec_Mns1p_complex)
   4 H2O + YGL077C_M9_misf_G1 -> 4 D-mannose + YGL077C_M9_misf_G2  (endoplasmic reticulum)

2217. YGL077C_M9_ERNG_FL_NG_Htm1p_Pdi1P complex ER demanosylation (YGL077C_ERAD4A_sec_Mnl1p_Pdi1p_complex)
   4 H2O + YGL077C_M9_misf_G2 -> 4 D-mannose + YGL077C_M9_misf_G3  (endoplasmic reticulum)

2218. YGL077C M9 GPImisfoldII (YGL077C_ERAD5B)
   YGL077C_M9_misf_G3 -> YGL077C_M9_misf_G4  (endoplasmic reticulum)

2219. YGL077C_M9_Survaliancecplx formation of misfoled protein_Yos9p_Hrd3p_Hrd1p_Usa1p_Der1p (YGL077C_ERADL_sec_Cue1p_Ubc6p_Ubc7p_Yos9p_Hrd1p_Hrd3p_Der1p_Usa1p_complex)
   YGL077C_M9_misf_G4 -> YGL077C_M9_misf_G5  (endoplasmic reticulum)

2220. YGL077C M9 cycle accumulation (YGL077C_cycle_accumulation)
   YGL077C_M9_misf -> YGL077C_M9_misf2  (endoplasmic reticulum)

2221. YGL077C M9 cycle accumulation sec acc kar2p complex (YGL077C_cycle_accumulation_sec_acc_Kar2p_complex)
   140 H2O + 140 ATP + YGL077C_M9_misf2 -> 140 H+ + 140 phosphate + 140 ADP + YGL077C_M9_misfolding_acc  (endoplasmic reticulum)

2222. YGL225W_ERNG_NG_OSTC_complex ER N-glycosylation (YGL225W_ERNG_NG_sec_OSTC_complex)
   4 Glucose(3)Mannose(9)GlucoseNAc(2)-PP-dolichol + YGL225W -> 4 dolichyl phosphate + YGL225W_G3M9  (endoplasmic reticulum)

2223. YGL225W_ERNG_FLI_NG_Cwh41p_complex ER Glycan trimming I (YGL225W_ERNG_FLI_NG_sec_Cwh41p_complex)
   4 H2O + YGL225W_G3M9 -> 4 D-glucose + YGL225W_G2M9  (endoplasmic reticulum)

2224. YGL225W_ERNG_FLII_NG_Rot2p_complex ER Glycan trimming II (YGL225W_ERNG_FLII_NG_sec_Rot2p_complex)
   4 H2O + YGL225W_G2M9 -> 4 D-glucose + YGL225W_G1M9  (endoplasmic reticulum)

2225. YGL225W_ERNG_FLIII_NG_Rot2p_complex ER Glycan trimming III (YGL225W_ERNG_FLIII_NG_sec_Rot2p_complex)
   4 H2O + YGL225W_G1M9 -> 4 D-glucose + YGL225W_M9  (endoplasmic reticulum)

2226. YGL225W_ERNG_FLIV_NG_Mns1p_complex ER demanosylation I (YGL225W_ERNG_FLIV_NG_sec_Mns1p_complex)
   4 H2O + YGL225W_M9 -> 4 D-mannose + YGL225W_M8  (endoplasmic reticulum)

2227. YGL225W_M8_COPII_TransM_ERGL1B_sec_Sec12p_Sar1p_Sec23p_Sec24p_Bet1p_Bos1p_complex Pre budding complex forming for soluble proteins (YGL225W_COPII_TransM_ERGL1B_sec_Sec12p_Sar1p_Sec23p_Sec24p_Bet1p_Bos1p_complex)
   H2O + GTP + YGL225W_M8 -> H+ + phosphate + GDP + YGL225W_M8_COP_coated  (endoplasmic reticulum)

2228. YGL225W M9 ERAD misfold sec Kar2p complex (YGL225W_misfold_ERAD_sec_Kar2p_complex)
   8 H2O + 8 ATP + YGL225W_M9 -> 8 H+ + 8 phosphate + 8 ADP + YGL225W_M9_misf  (endoplasmic reticulum)

2229. YGL225W M9 ERAD2B (YGL225W_ERAD2B)
   YGL225W_M9_misf -> YGL225W_M9_misf_G1  (endoplasmic reticulum)

2230. YGL225W_M9_ER demanosylation_s_ERAD3A_sec_Mns1p_complex (YGL225W_ERAD3A_sec_Mns1p_complex)
   4 H2O + YGL225W_M9_misf_G1 -> 4 D-mannose + YGL225W_M9_misf_G2  (endoplasmic reticulum)

2231. YGL225W_M9_ERNG_FL_NG_Htm1p_Pdi1P complex ER demanosylation (YGL225W_ERAD4A_sec_Mnl1p_Pdi1p_complex)
   4 H2O + YGL225W_M9_misf_G2 -> 4 D-mannose + YGL225W_M9_misf_G3  (endoplasmic reticulum)

2232. YGL225W M9 GPImisfoldII (YGL225W_ERAD5B)
   YGL225W_M9_misf_G3 -> YGL225W_M9_misf_G4  (endoplasmic reticulum)

2233. YGL225W_M9_Survaliancecplx formation of misfoled protein_Yos9p_Hrd3p_Hrd1p_Usa1p_Der1p (YGL225W_ERADL_sec_Cue1p_Ubc6p_Ubc7p_Yos9p_Hrd1p_Hrd3p_Der1p_Usa1p_complex)
   YGL225W_M9_misf_G4 -> YGL225W_M9_misf_G5  (endoplasmic reticulum)

2234. YGL225W M9 cycle accumulation (YGL225W_cycle_accumulation)
   YGL225W_M9_misf -> YGL225W_M9_misf2  (endoplasmic reticulum)

2235. YGL225W M9 cycle accumulation sec acc kar2p complex (YGL225W_cycle_accumulation_sec_acc_Kar2p_complex)
   80 H2O + 80 ATP + YGL225W_M9_misf2 -> 80 H+ + 80 phosphate + 80 ADP + YGL225W_M9_misfolding_acc  (endoplasmic reticulum)

2236. YGR143W_ERNG_NG_OSTC_complex ER N-glycosylation (YGR143W_ERNG_NG_sec_OSTC_complex)
   6 Glucose(3)Mannose(9)GlucoseNAc(2)-PP-dolichol + YGR143W -> 6 dolichyl phosphate + YGR143W_G3M9  (endoplasmic reticulum)

2237. YGR143W_ERNG_FLI_NG_Cwh41p_complex ER Glycan trimming I (YGR143W_ERNG_FLI_NG_sec_Cwh41p_complex)
   6 H2O + YGR143W_G3M9 -> 6 D-glucose + YGR143W_G2M9  (endoplasmic reticulum)

2238. YGR143W_ERNG_FLII_NG_Rot2p_complex ER Glycan trimming II (YGR143W_ERNG_FLII_NG_sec_Rot2p_complex)
   6 H2O + YGR143W_G2M9 -> 6 D-glucose + YGR143W_G1M9  (endoplasmic reticulum)

2239. YGR143W_ERNG_FLIII_NG_Rot2p_complex ER Glycan trimming III (YGR143W_ERNG_FLIII_NG_sec_Rot2p_complex)
   6 H2O + YGR143W_G1M9 -> 6 D-glucose + YGR143W_M9  (endoplasmic reticulum)

2240. YGR143W_ERNG_FLIV_NG_Mns1p_complex ER demanosylation I (YGR143W_ERNG_FLIV_NG_sec_Mns1p_complex)
   6 H2O + YGR143W_M9 -> 6 D-mannose + YGR143W_M8  (endoplasmic reticulum)

2241. YGR143W_M8_COPII_TransM_ERGL1B_sec_Sec12p_Sar1p_Sec23p_Sec24p_Bet1p_Bos1p_complex Pre budding complex forming for soluble proteins (YGR143W_COPII_TransM_ERGL1B_sec_Sec12p_Sar1p_Sec23p_Sec24p_Bet1p_Bos1p_complex)
   H2O + GTP + YGR143W_M8 -> H+ + phosphate + GDP + YGR143W_M8_COP_coated  (endoplasmic reticulum)

2242. YGR143W M9 ERAD misfold sec Kar2p complex (YGR143W_misfold_ERAD_sec_Kar2p_complex)
   19 H2O + 19 ATP + YGR143W_M9 -> 19 H+ + 19 phosphate + 19 ADP + YGR143W_M9_misf  (endoplasmic reticulum)

2243. YGR143W M9 ERAD2B (YGR143W_ERAD2B)
   YGR143W_M9_misf -> YGR143W_M9_misf_G1  (endoplasmic reticulum)

2244. YGR143W_M9_ER demanosylation_s_ERAD3A_sec_Mns1p_complex (YGR143W_ERAD3A_sec_Mns1p_complex)
   6 H2O + YGR143W_M9_misf_G1 -> 6 D-mannose + YGR143W_M9_misf_G2  (endoplasmic reticulum)

2245. YGR143W_M9_ERNG_FL_NG_Htm1p_Pdi1P complex ER demanosylation (YGR143W_ERAD4A_sec_Mnl1p_Pdi1p_complex)
   6 H2O + YGR143W_M9_misf_G2 -> 6 D-mannose + YGR143W_M9_misf_G3  (endoplasmic reticulum)

2246. YGR143W M9 GPImisfoldII (YGR143W_ERAD5B)
   YGR143W_M9_misf_G3 -> YGR143W_M9_misf_G4  (endoplasmic reticulum)

2247. YGR143W_M9_Survaliancecplx formation of misfoled protein_Yos9p_Hrd3p_Hrd1p_Usa1p_Der1p (YGR143W_ERADL_sec_Cue1p_Ubc6p_Ubc7p_Yos9p_Hrd1p_Hrd3p_Der1p_Usa1p_complex)
   YGR143W_M9_misf_G4 -> YGR143W_M9_misf_G5  (endoplasmic reticulum)

2248. YGR143W M9 cycle accumulation (YGR143W_cycle_accumulation)
   YGR143W_M9_misf -> YGR143W_M9_misf2  (endoplasmic reticulum)

2249. YGR143W M9 cycle accumulation sec acc kar2p complex (YGR143W_cycle_accumulation_sec_acc_Kar2p_complex)
   190 H2O + 190 ATP + YGR143W_M9_misf2 -> 190 H+ + 190 phosphate + 190 ADP + YGR143W_M9_misfolding_acc  (endoplasmic reticulum)

2250. YGR227W_ERNG_NG_OSTC_complex ER N-glycosylation (YGR227W_ERNG_NG_sec_OSTC_complex)
   3 Glucose(3)Mannose(9)GlucoseNAc(2)-PP-dolichol + YGR227W -> 3 dolichyl phosphate + YGR227W_G3M9  (endoplasmic reticulum)

2251. YGR227W_ERNG_FLI_NG_Cwh41p_complex ER Glycan trimming I (YGR227W_ERNG_FLI_NG_sec_Cwh41p_complex)
   3 H2O + YGR227W_G3M9 -> 3 D-glucose + YGR227W_G2M9  (endoplasmic reticulum)

2252. YGR227W_ERNG_FLII_NG_Rot2p_complex ER Glycan trimming II (YGR227W_ERNG_FLII_NG_sec_Rot2p_complex)
   3 H2O + YGR227W_G2M9 -> 3 D-glucose + YGR227W_G1M9  (endoplasmic reticulum)

2253. YGR227W_ERNG_FLIII_NG_Rot2p_complex ER Glycan trimming III (YGR227W_ERNG_FLIII_NG_sec_Rot2p_complex)
   3 H2O + YGR227W_G1M9 -> 3 D-glucose + YGR227W_M9  (endoplasmic reticulum)

2254. YGR227W_ERNG_FLIV_NG_Mns1p_complex ER demanosylation I (YGR227W_ERNG_FLIV_NG_sec_Mns1p_complex)
   3 H2O + YGR227W_M9 -> 3 D-mannose + YGR227W_M8  (endoplasmic reticulum)

2255. YGR227W_M8_COPII_TransM_ERGL1B_sec_Sec12p_Sar1p_Sec23p_Sec24p_Bet1p_Bos1p_complex Pre budding complex forming for soluble proteins (YGR227W_COPII_TransM_ERGL1B_sec_Sec12p_Sar1p_Sec23p_Sec24p_Bet1p_Bos1p_complex)
   H2O + GTP + YGR227W_M8 -> H+ + phosphate + GDP + YGR227W_M8_COP_coated  (endoplasmic reticulum)

2256. YGR227W M9 ERAD misfold sec Kar2p complex (YGR227W_misfold_ERAD_sec_Kar2p_complex)
   13 H2O + 13 ATP + YGR227W_M9 -> 13 H+ + 13 phosphate + 13 ADP + YGR227W_M9_misf  (endoplasmic reticulum)

2257. YGR227W M9 ERAD2B (YGR227W_ERAD2B)
   YGR227W_M9_misf -> YGR227W_M9_misf_G1  (endoplasmic reticulum)

2258. YGR227W_M9_ER demanosylation_s_ERAD3A_sec_Mns1p_complex (YGR227W_ERAD3A_sec_Mns1p_complex)
   3 H2O + YGR227W_M9_misf_G1 -> 3 D-mannose + YGR227W_M9_misf_G2  (endoplasmic reticulum)

2259. YGR227W_M9_ERNG_FL_NG_Htm1p_Pdi1P complex ER demanosylation (YGR227W_ERAD4A_sec_Mnl1p_Pdi1p_complex)
   3 H2O + YGR227W_M9_misf_G2 -> 3 D-mannose + YGR227W_M9_misf_G3  (endoplasmic reticulum)

2260. YGR227W M9 GPImisfoldII (YGR227W_ERAD5B)
   YGR227W_M9_misf_G3 -> YGR227W_M9_misf_G4  (endoplasmic reticulum)

2261. YGR227W M9 sec Cue1p Ubc6p Ubc7p Hrd1p Hrd3p Der1p complex (YGR227W_ERADM_sec_Cue1p_Ubc6p_Ubc7p_Hrd1p_Hrd3p_Der1p_complex)
   YGR227W_M9_misf_G4 -> YGR227W_M9_misf_G5  (endoplasmic reticulum)

2262. YGR227W M9 ERADM2 sec Cue1p Ubc6p Ubc7p Doa10p complex (YGR227W_ERADM2_sec_Cue1p_Ubc6p_Ubc7p_Doa10p_complex)
   YGR227W_M9_misf_G4 -> YGR227W_M9_misf_G5  (endoplasmic reticulum)

2263. YGR227W M9 cycle accumulation (YGR227W_cycle_accumulation)
   YGR227W_M9_misf -> YGR227W_M9_misf2  (endoplasmic reticulum)

2264. YGR227W M9 cycle accumulation sec acc kar2p complex (YGR227W_cycle_accumulation_sec_acc_Kar2p_complex)
   130 H2O + 130 ATP + YGR227W_M9_misf2 -> 130 H+ + 130 phosphate + 130 ADP + YGR227W_M9_misfolding_acc  (endoplasmic reticulum)

2265. YGR282C_ERNG_NG_OSTC_complex ER N-glycosylation (YGR282C_ERNG_NG_sec_OSTC_complex)
   2 Glucose(3)Mannose(9)GlucoseNAc(2)-PP-dolichol + YGR282C -> 2 dolichyl phosphate + YGR282C_G3M9  (endoplasmic reticulum)

2266. YGR282C_ERNG_FLI_NG_Cwh41p_complex ER Glycan trimming I (YGR282C_ERNG_FLI_NG_sec_Cwh41p_complex)
   2 H2O + YGR282C_G3M9 -> 2 D-glucose + YGR282C_G2M9  (endoplasmic reticulum)

2267. YGR282C_ERNG_FLII_NG_Rot2p_complex ER Glycan trimming II (YGR282C_ERNG_FLII_NG_sec_Rot2p_complex)
   2 H2O + YGR282C_G2M9 -> 2 D-glucose + YGR282C_G1M9  (endoplasmic reticulum)

2268. YGR282C_ERNG_FLIII_NG_Rot2p_complex ER Glycan trimming III (YGR282C_ERNG_FLIII_NG_sec_Rot2p_complex)
   2 H2O + YGR282C_G1M9 -> 2 D-glucose + YGR282C_M9  (endoplasmic reticulum)

2269. YGR282C_ERNG_FLIV_NG_Mns1p_complex ER demanosylation I (YGR282C_ERNG_FLIV_NG_sec_Mns1p_complex)
   2 H2O + YGR282C_M9 -> 2 D-mannose + YGR282C_M8  (endoplasmic reticulum)

2270. YGR282C_M8_s_COPII_normal_ERGL1A_sec_Sec12p_Sar1p_Sec23p_Sec24p_Erv29p_Bet1p_Bos1p_complex Pre budding complex forming for soluble proteins (YGR282C_COPII_normal_ERGL1A_sec_Sec12p_Sar1p_Sec23p_Sec24p_Erv29p_Bet1p_Bos1p_complex)
   H2O + GTP + YGR282C_M8 -> H+ + phosphate + GDP + YGR282C_M8_COP_coated  (endoplasmic reticulum)

2271. YGR282C M9 ERAD misfold sec Kar2p complex (YGR282C_misfold_ERAD_sec_Kar2p_complex)
   8 H2O + 8 ATP + YGR282C_M9 -> 8 H+ + 8 phosphate + 8 ADP + YGR282C_M9_misf  (endoplasmic reticulum)

2272. YGR282C M9 ERAD2B (YGR282C_ERAD2B)
   YGR282C_M9_misf -> YGR282C_M9_misf_G1  (endoplasmic reticulum)

2273. YGR282C_M9_ER demanosylation_s_ERAD3A_sec_Mns1p_complex (YGR282C_ERAD3A_sec_Mns1p_complex)
   2 H2O + YGR282C_M9_misf_G1 -> 2 D-mannose + YGR282C_M9_misf_G2  (endoplasmic reticulum)

2274. YGR282C_M9_ERNG_FL_NG_Htm1p_Pdi1P complex ER demanosylation (YGR282C_ERAD4A_sec_Mnl1p_Pdi1p_complex)
   2 H2O + YGR282C_M9_misf_G2 -> 2 D-mannose + YGR282C_M9_misf_G3  (endoplasmic reticulum)

2275. YGR282C M9 GPImisfoldII (YGR282C_ERAD5B)
   YGR282C_M9_misf_G3 -> YGR282C_M9_misf_G4  (endoplasmic reticulum)

2276. YGR282C_M9_Survaliancecplx formation of misfoled protein_Yos9p_Hrd3p_Hrd1p_Usa1p_Der1p (YGR282C_ERADL_sec_Cue1p_Ubc6p_Ubc7p_Yos9p_Hrd1p_Hrd3p_Der1p_Usa1p_complex)
   YGR282C_M9_misf_G4 -> YGR282C_M9_misf_G5  (endoplasmic reticulum)

2277. YGR282C M9 cycle accumulation (YGR282C_cycle_accumulation)
   YGR282C_M9_misf -> YGR282C_M9_misf2  (endoplasmic reticulum)

2278. YGR282C M9 cycle accumulation sec acc kar2p complex (YGR282C_cycle_accumulation_sec_acc_Kar2p_complex)
   80 H2O + 80 ATP + YGR282C_M9_misf2 -> 80 H+ + 80 phosphate + 80 ADP + YGR282C_M9_misfolding_acc  (endoplasmic reticulum)

2279. YGR289C_ERNG_NG_OSTC_complex ER N-glycosylation (YGR289C_ERNG_NG_sec_OSTC_complex)
   Glucose(3)Mannose(9)GlucoseNAc(2)-PP-dolichol + YGR289C -> dolichyl phosphate + YGR289C_G3M9  (endoplasmic reticulum)

2280. YGR289C_ERNG_FLI_NG_Cwh41p_complex ER Glycan trimming I (YGR289C_ERNG_FLI_NG_sec_Cwh41p_complex)
   H2O + YGR289C_G3M9 -> D-glucose + YGR289C_G2M9  (endoplasmic reticulum)

2281. YGR289C_ERNG_FLII_NG_Rot2p_complex ER Glycan trimming II (YGR289C_ERNG_FLII_NG_sec_Rot2p_complex)
   H2O + YGR289C_G2M9 -> D-glucose + YGR289C_G1M9  (endoplasmic reticulum)

2282. YGR289C_ERNG_FLIII_NG_Rot2p_complex ER Glycan trimming III (YGR289C_ERNG_FLIII_NG_sec_Rot2p_complex)
   H2O + YGR289C_G1M9 -> D-glucose + YGR289C_M9  (endoplasmic reticulum)

2283. YGR289C_ERNG_FLIV_NG_Mns1p_complex ER demanosylation I (YGR289C_ERNG_FLIV_NG_sec_Mns1p_complex)
   H2O + YGR289C_M9 -> D-mannose + YGR289C_M8  (endoplasmic reticulum)

2284. YGR289C_M8_COPII_TransM_ERGL1B_sec_Sec12p_Sar1p_Sec23p_Sec24p_Bet1p_Bos1p_complex Pre budding complex forming for soluble proteins (YGR289C_COPII_TransM_ERGL1B_sec_Sec12p_Sar1p_Sec23p_Sec24p_Bet1p_Bos1p_complex)
   H2O + GTP + YGR289C_M8 -> H+ + phosphate + GDP + YGR289C_M8_COP_coated  (endoplasmic reticulum)

2285. YGR289C M9 ERAD misfold sec Kar2p complex (YGR289C_misfold_ERAD_sec_Kar2p_complex)
   15 H2O + 15 ATP + YGR289C_M9 -> 15 H+ + 15 phosphate + 15 ADP + YGR289C_M9_misf  (endoplasmic reticulum)

2286. YGR289C M9 ERAD2B (YGR289C_ERAD2B)
   YGR289C_M9_misf -> YGR289C_M9_misf_G1  (endoplasmic reticulum)

2287. YGR289C_M9_ER demanosylation_s_ERAD3A_sec_Mns1p_complex (YGR289C_ERAD3A_sec_Mns1p_complex)
   H2O + YGR289C_M9_misf_G1 -> D-mannose + YGR289C_M9_misf_G2  (endoplasmic reticulum)

2288. YGR289C_M9_ERNG_FL_NG_Htm1p_Pdi1P complex ER demanosylation (YGR289C_ERAD4A_sec_Mnl1p_Pdi1p_complex)
   H2O + YGR289C_M9_misf_G2 -> D-mannose + YGR289C_M9_misf_G3  (endoplasmic reticulum)

2289. YGR289C M9 GPImisfoldII (YGR289C_ERAD5B)
   YGR289C_M9_misf_G3 -> YGR289C_M9_misf_G4  (endoplasmic reticulum)

2290. YGR289C_M9_Survaliancecplx formation of misfoled protein_Yos9p_Hrd3p_Hrd1p_Usa1p_Der1p (YGR289C_ERADL_sec_Cue1p_Ubc6p_Ubc7p_Yos9p_Hrd1p_Hrd3p_Der1p_Usa1p_complex)
   YGR289C_M9_misf_G4 -> YGR289C_M9_misf_G5  (endoplasmic reticulum)

2291. YGR289C M9 cycle accumulation (YGR289C_cycle_accumulation)
   YGR289C_M9_misf -> YGR289C_M9_misf2  (endoplasmic reticulum)

2292. YGR289C M9 cycle accumulation sec acc kar2p complex (YGR289C_cycle_accumulation_sec_acc_Kar2p_complex)
   150 H2O + 150 ATP + YGR289C_M9_misf2 -> 150 H+ + 150 phosphate + 150 ADP + YGR289C_M9_misfolding_acc  (endoplasmic reticulum)

2293. YHL003C_ERNG_NG_OSTC_complex ER N-glycosylation (YHL003C_ERNG_NG_sec_OSTC_complex)
   Glucose(3)Mannose(9)GlucoseNAc(2)-PP-dolichol + YHL003C -> dolichyl phosphate + YHL003C_G3M9  (endoplasmic reticulum)

2294. YHL003C_ERNG_FLI_NG_Cwh41p_complex ER Glycan trimming I (YHL003C_ERNG_FLI_NG_sec_Cwh41p_complex)
   H2O + YHL003C_G3M9 -> D-glucose + YHL003C_G2M9  (endoplasmic reticulum)

2295. YHL003C_ERNG_FLII_NG_Rot2p_complex ER Glycan trimming II (YHL003C_ERNG_FLII_NG_sec_Rot2p_complex)
   H2O + YHL003C_G2M9 -> D-glucose + YHL003C_G1M9  (endoplasmic reticulum)

2296. YHL003C_ERNG_FLIII_NG_Rot2p_complex ER Glycan trimming III (YHL003C_ERNG_FLIII_NG_sec_Rot2p_complex)
   H2O + YHL003C_G1M9 -> D-glucose + YHL003C_M9  (endoplasmic reticulum)

2297. YHL003C_ERNG_FLIV_NG_Mns1p_complex ER demanosylation I (YHL003C_ERNG_FLIV_NG_sec_Mns1p_complex)
   H2O + YHL003C_M9 -> D-mannose + YHL003C_M8  (endoplasmic reticulum)

2298. YHL003C_M8_COPII_TransM_ERGL1B_sec_Sec12p_Sar1p_Sec23p_Sec24p_Bet1p_Bos1p_complex Pre budding complex forming for soluble proteins (YHL003C_COPII_TransM_ERGL1B_sec_Sec12p_Sar1p_Sec23p_Sec24p_Bet1p_Bos1p_complex)
   H2O + GTP + YHL003C_M8 -> H+ + phosphate + GDP + YHL003C_M8_COP_coated  (endoplasmic reticulum)

2299. YHL003C M9 ERAD misfold sec Kar2p complex (YHL003C_misfold_ERAD_sec_Kar2p_complex)
   10 H2O + 10 ATP + YHL003C_M9 -> 10 H+ + 10 phosphate + 10 ADP + YHL003C_M9_misf  (endoplasmic reticulum)

2300. YHL003C M9 ERAD2B (YHL003C_ERAD2B)
   YHL003C_M9_misf -> YHL003C_M9_misf_G1  (endoplasmic reticulum)

2301. YHL003C_M9_ER demanosylation_s_ERAD3A_sec_Mns1p_complex (YHL003C_ERAD3A_sec_Mns1p_complex)
   H2O + YHL003C_M9_misf_G1 -> D-mannose + YHL003C_M9_misf_G2  (endoplasmic reticulum)

2302. YHL003C_M9_ERNG_FL_NG_Htm1p_Pdi1P complex ER demanosylation (YHL003C_ERAD4A_sec_Mnl1p_Pdi1p_complex)
   H2O + YHL003C_M9_misf_G2 -> D-mannose + YHL003C_M9_misf_G3  (endoplasmic reticulum)

2303. YHL003C M9 GPImisfoldII (YHL003C_ERAD5B)
   YHL003C_M9_misf_G3 -> YHL003C_M9_misf_G4  (endoplasmic reticulum)

2304. YHL003C M9 sec Cue1p Ubc6p Ubc7p Hrd1p Hrd3p Der1p complex (YHL003C_ERADM_sec_Cue1p_Ubc6p_Ubc7p_Hrd1p_Hrd3p_Der1p_complex)
   YHL003C_M9_misf_G4 -> YHL003C_M9_misf_G5  (endoplasmic reticulum)

2305. YHL003C M9 ERADM2 sec Cue1p Ubc6p Ubc7p Doa10p complex (YHL003C_ERADM2_sec_Cue1p_Ubc6p_Ubc7p_Doa10p_complex)
   YHL003C_M9_misf_G4 -> YHL003C_M9_misf_G5  (endoplasmic reticulum)

2306. YHL003C M9 cycle accumulation (YHL003C_cycle_accumulation)
   YHL003C_M9_misf -> YHL003C_M9_misf2  (endoplasmic reticulum)

2307. YHL003C M9 cycle accumulation sec acc kar2p complex (YHL003C_cycle_accumulation_sec_acc_Kar2p_complex)
   100 H2O + 100 ATP + YHL003C_M9_misf2 -> 100 H+ + 100 phosphate + 100 ADP + YHL003C_M9_misfolding_acc  (endoplasmic reticulum)

2308. YHR079C_ERNG_NG_OSTC_complex ER N-glycosylation (YHR079C_ERNG_NG_sec_OSTC_complex)
   4 Glucose(3)Mannose(9)GlucoseNAc(2)-PP-dolichol + YHR079C -> 4 dolichyl phosphate + YHR079C_G3M9  (endoplasmic reticulum)

2309. YHR079C_ERNG_FLI_NG_Cwh41p_complex ER Glycan trimming I (YHR079C_ERNG_FLI_NG_sec_Cwh41p_complex)
   4 H2O + YHR079C_G3M9 -> 4 D-glucose + YHR079C_G2M9  (endoplasmic reticulum)

2310. YHR079C_ERNG_FLII_NG_Rot2p_complex ER Glycan trimming II (YHR079C_ERNG_FLII_NG_sec_Rot2p_complex)
   4 H2O + YHR079C_G2M9 -> 4 D-glucose + YHR079C_G1M9  (endoplasmic reticulum)

2311. YHR079C_ERNG_FLIII_NG_Rot2p_complex ER Glycan trimming III (YHR079C_ERNG_FLIII_NG_sec_Rot2p_complex)
   4 H2O + YHR079C_G1M9 -> 4 D-glucose + YHR079C_M9  (endoplasmic reticulum)

2312. YHR079C_ERNG_FLIV_NG_Mns1p_complex ER demanosylation I (YHR079C_ERNG_FLIV_NG_sec_Mns1p_complex)
   4 H2O + YHR079C_M9 -> 4 D-mannose + YHR079C_M8  (endoplasmic reticulum)

2313. YHR079C_M8_COPII_TransM_ERGL1B_sec_Sec12p_Sar1p_Sec23p_Sec24p_Bet1p_Bos1p_complex Pre budding complex forming for soluble proteins (YHR079C_COPII_TransM_ERGL1B_sec_Sec12p_Sar1p_Sec23p_Sec24p_Bet1p_Bos1p_complex)
   H2O + GTP + YHR079C_M8 -> H+ + phosphate + GDP + YHR079C_M8_COP_coated  (endoplasmic reticulum)

2314. YHR079C M9 ERAD misfold sec Kar2p complex (YHR079C_misfold_ERAD_sec_Kar2p_complex)
   28 H2O + 28 ATP + YHR079C_M9 -> 28 H+ + 28 phosphate + 28 ADP + YHR079C_M9_misf  (endoplasmic reticulum)

2315. YHR079C M9 ERAD2B (YHR079C_ERAD2B)
   YHR079C_M9_misf -> YHR079C_M9_misf_G1  (endoplasmic reticulum)

2316. YHR079C_M9_ER demanosylation_s_ERAD3A_sec_Mns1p_complex (YHR079C_ERAD3A_sec_Mns1p_complex)
   4 H2O + YHR079C_M9_misf_G1 -> 4 D-mannose + YHR079C_M9_misf_G2  (endoplasmic reticulum)

2317. YHR079C_M9_ERNG_FL_NG_Htm1p_Pdi1P complex ER demanosylation (YHR079C_ERAD4A_sec_Mnl1p_Pdi1p_complex)
   4 H2O + YHR079C_M9_misf_G2 -> 4 D-mannose + YHR079C_M9_misf_G3  (endoplasmic reticulum)

2318. YHR079C M9 GPImisfoldII (YHR079C_ERAD5B)
   YHR079C_M9_misf_G3 -> YHR079C_M9_misf_G4  (endoplasmic reticulum)

2319. YHR079C M9 sec Cue1p Ubc6p Ubc7p Hrd1p Hrd3p Der1p complex (YHR079C_ERADM_sec_Cue1p_Ubc6p_Ubc7p_Hrd1p_Hrd3p_Der1p_complex)
   YHR079C_M9_misf_G4 -> YHR079C_M9_misf_G5  (endoplasmic reticulum)

2320. YHR079C M9 ERADM2 sec Cue1p Ubc6p Ubc7p Doa10p complex (YHR079C_ERADM2_sec_Cue1p_Ubc6p_Ubc7p_Doa10p_complex)
   YHR079C_M9_misf_G4 -> YHR079C_M9_misf_G5  (endoplasmic reticulum)

2321. YHR079C M9 cycle accumulation (YHR079C_cycle_accumulation)
   YHR079C_M9_misf -> YHR079C_M9_misf2  (endoplasmic reticulum)

2322. YHR079C M9 cycle accumulation sec acc kar2p complex (YHR079C_cycle_accumulation_sec_acc_Kar2p_complex)
   280 H2O + 280 ATP + YHR079C_M9_misf2 -> 280 H+ + 280 phosphate + 280 ADP + YHR079C_M9_misfolding_acc  (endoplasmic reticulum)

2323. YHR092C_ERNG_NG_OSTC_complex ER N-glycosylation (YHR092C_ERNG_NG_sec_OSTC_complex)
   Glucose(3)Mannose(9)GlucoseNAc(2)-PP-dolichol + YHR092C -> dolichyl phosphate + YHR092C_G3M9  (endoplasmic reticulum)

2324. YHR092C_ERNG_FLI_NG_Cwh41p_complex ER Glycan trimming I (YHR092C_ERNG_FLI_NG_sec_Cwh41p_complex)
   H2O + YHR092C_G3M9 -> D-glucose + YHR092C_G2M9  (endoplasmic reticulum)

2325. YHR092C_ERNG_FLII_NG_Rot2p_complex ER Glycan trimming II (YHR092C_ERNG_FLII_NG_sec_Rot2p_complex)
   H2O + YHR092C_G2M9 -> D-glucose + YHR092C_G1M9  (endoplasmic reticulum)

2326. YHR092C_ERNG_FLIII_NG_Rot2p_complex ER Glycan trimming III (YHR092C_ERNG_FLIII_NG_sec_Rot2p_complex)
   H2O + YHR092C_G1M9 -> D-glucose + YHR092C_M9  (endoplasmic reticulum)

2327. YHR092C_ERNG_FLIV_NG_Mns1p_complex ER demanosylation I (YHR092C_ERNG_FLIV_NG_sec_Mns1p_complex)
   H2O + YHR092C_M9 -> D-mannose + YHR092C_M8  (endoplasmic reticulum)

2328. YHR092C_M8_COPII_TransM_ERGL1B_sec_Sec12p_Sar1p_Sec23p_Sec24p_Bet1p_Bos1p_complex Pre budding complex forming for soluble proteins (YHR092C_COPII_TransM_ERGL1B_sec_Sec12p_Sar1p_Sec23p_Sec24p_Bet1p_Bos1p_complex)
   H2O + GTP + YHR092C_M8 -> H+ + phosphate + GDP + YHR092C_M8_COP_coated  (endoplasmic reticulum)

2329. YHR092C M9 ERAD misfold sec Kar2p complex (YHR092C_misfold_ERAD_sec_Kar2p_complex)
   14 H2O + 14 ATP + YHR092C_M9 -> 14 H+ + 14 phosphate + 14 ADP + YHR092C_M9_misf  (endoplasmic reticulum)

2330. YHR092C M9 ERAD2B (YHR092C_ERAD2B)
   YHR092C_M9_misf -> YHR092C_M9_misf_G1  (endoplasmic reticulum)

2331. YHR092C_M9_ER demanosylation_s_ERAD3A_sec_Mns1p_complex (YHR092C_ERAD3A_sec_Mns1p_complex)
   H2O + YHR092C_M9_misf_G1 -> D-mannose + YHR092C_M9_misf_G2  (endoplasmic reticulum)

2332. YHR092C_M9_ERNG_FL_NG_Htm1p_Pdi1P complex ER demanosylation (YHR092C_ERAD4A_sec_Mnl1p_Pdi1p_complex)
   H2O + YHR092C_M9_misf_G2 -> D-mannose + YHR092C_M9_misf_G3  (endoplasmic reticulum)

2333. YHR092C M9 GPImisfoldII (YHR092C_ERAD5B)
   YHR092C_M9_misf_G3 -> YHR092C_M9_misf_G4  (endoplasmic reticulum)

2334. YHR092C_M9_Survaliancecplx formation of misfoled protein_Yos9p_Hrd3p_Hrd1p_Usa1p_Der1p (YHR092C_ERADL_sec_Cue1p_Ubc6p_Ubc7p_Yos9p_Hrd1p_Hrd3p_Der1p_Usa1p_complex)
   YHR092C_M9_misf_G4 -> YHR092C_M9_misf_G5  (endoplasmic reticulum)

2335. YHR092C M9 cycle accumulation (YHR092C_cycle_accumulation)
   YHR092C_M9_misf -> YHR092C_M9_misf2  (endoplasmic reticulum)

2336. YHR092C M9 cycle accumulation sec acc kar2p complex (YHR092C_cycle_accumulation_sec_acc_Kar2p_complex)
   140 H2O + 140 ATP + YHR092C_M9_misf2 -> 140 H+ + 140 phosphate + 140 ADP + YHR092C_M9_misfolding_acc  (endoplasmic reticulum)

2337. GPI-anchor assembly, step 5 (r_4704)
   6-(alpha-D-glucosaminyl)-O-acyl-1-phosphatidyl-1D-myo-inositol + dolichyl D-mannosyl phosphate -> dolichyl phosphate + 6-O-(alpha-D-mannosyl-(1-4)-alpha-D-glucosaminyl)-O-acyl-1-phosphatidyl-1D-myo-inositol  (endoplasmic reticulum)
   Genes: PBN1 and GPI14 and ARV1

2338. GPI-anchor assembly, step 7 (r_4706)
   dolichyl D-mannosyl phosphate + 6-O-{2-O-((2-aminoethyl)phosphoryl)-alpha-D-mannosyl-(1-4)-alpha-D-glucosaminyl}-O-acyl-1-phosphatidyl-1D-myo-inositol -> dolichyl phosphate + 6-O-{alpha-D-mannosyl-(1-6)-2-O-((2-aminoethyl)phosphoryl)-alpha-D-mannosyl-(1-4)-alpha-D-glucosaminyl}-O-acyl-1-phosphatidyl-1D-myo-inositol  (endoplasmic reticulum)
   Genes: GPI18

2339. GPI-anchor assembly, step 8 (r_4707)
   dolichyl D-mannosyl phosphate + 6-O-{alpha-D-mannosyl-(1-6)-2-O-((2-aminoethyl)phosphoryl)-alpha-D-mannosyl-(1-4)-alpha-D-glucosaminyl}-O-acyl-1-phosphatidyl-1D-myo-inositol -> dolichyl phosphate + 6-O-{alpha-D-mannosyl-(1-2)-alpha-D-mannosyl-(1-6)-2-O-((2-aminoethyl)phosphoryl)-alpha-D-mannosyl-(1-4)-alpha-D-glucosaminyl}-O-acyl-1-phosphatidyl-1D-myo-inositol  (endoplasmic reticulum)
   Genes: GPI10

2340. GPI-anchor assembly, step 9 (r_4708)
   dolichyl D-mannosyl phosphate + 6-O-{alpha-D-mannosyl-(1-2)-alpha-D-mannosyl-(1-6)-2-O-((2-aminoethyl)phosphoryl)-alpha-D-mannosyl-(1-4)-alpha-D-glucosaminyl}-O-acyl-1-phosphatidyl-1D-myo-inositol -> dolichyl phosphate + 6-O-alpha-D-mannosyl-(1-2)-{alpha-D-mannosyl-(1-2)-alpha-D-mannosyl-(1-6)-2-O-((2-aminoethyl)phosphoryl)-alpha-D-mannosyl-(1-4)-alpha-D-glucosaminyl}-O-acyl-1-phosphatidyl-1D-myo-inositol  (endoplasmic reticulum)
   Genes: SMP3

2341. YJL137C_OG_EROG_Pmt2p_Pmt5p_Pmt1p_Pmt6p_Pmt4p_Pmt3p_complex ER O-glycosylation (YJL137C_OG_EROG_sec_Pmt2p_Pmt5p_Pmt1p_Pmt6p_Pmt4p_Pmt3p_complex)
   3 dolichyl D-mannosyl phosphate + YJL137C -> 3 dolichyl phosphate + YJL137C_OG_M1  (endoplasmic reticulum)

2342. YJL137C OG M1 ERAD misfold sec Kar2p complex (YJL137C_misfold_ERAD_sec_Kar2p_complex)
   10 H2O + 10 ATP + YJL137C_OG_M1 -> 10 H+ + 10 phosphate + 10 ADP + YJL137C_OG_M1_misf  (endoplasmic reticulum)

2343. YJL137C OG M1 ERAD2B (YJL137C_ERAD2B)
   YJL137C_OG_M1_misf -> YJL137C_OG_M1_misf_G1  (endoplasmic reticulum)

2344. YJL137C_OG_M1_ER no real function3 (YJL137C_ERAD3B)
   YJL137C_OG_M1_misf_G1 -> YJL137C_OG_M1_misf_G2  (endoplasmic reticulum)

2345. YJL137C_OG_M1_ER no real function4 (YJL137C_ERAD4B)
   YJL137C_OG_M1_misf_G2 -> YJL137C_OG_M1_misf_G3  (endoplasmic reticulum)

2346. YJL137C OG M1 GPImisfoldII (YJL137C_ERAD5B)
   YJL137C_OG_M1_misf_G3 -> YJL137C_OG_M1_misf_G4  (endoplasmic reticulum)

2347. YJL137C_OG_M1_Survaliancecplx formation of misfoled protein_Yos9p_Hrd3p_Hrd1p_Usa1p_Der1p (YJL137C_ERADL_sec_Cue1p_Ubc6p_Ubc7p_Yos9p_Hrd1p_Hrd3p_Der1p_Usa1p_complex)
   YJL137C_OG_M1_misf_G4 -> YJL137C_OG_M1_misf_G5  (endoplasmic reticulum)

2348. YJL137C OG M1 cycle accumulation (YJL137C_cycle_accumulation)
   YJL137C_OG_M1_misf -> YJL137C_OG_M1_misf2  (endoplasmic reticulum)

2349. YJL137C OG M1 cycle accumulation sec acc kar2p complex (YJL137C_cycle_accumulation_sec_acc_Kar2p_complex)
   100 H2O + 100 ATP + YJL137C_OG_M1_misf2 -> 100 H+ + 100 phosphate + 100 ADP + YJL137C_OG_M1_misfolding_acc  (endoplasmic reticulum)

2350. YJL137C_OG_M1_s_COPII_normal_ERGL1A_sec_Sec12p_Sar1p_Sec23p_Sec24p_Erv29p_Bet1p_Bos1p_complex Pre budding complex forming for soluble proteins (YJL137C_COPII_normal_ERGL1A_sec_Sec12p_Sar1p_Sec23p_Sec24p_Erv29p_Bet1p_Bos1p_complex)
   H2O + GTP + YJL137C_OG_M1 -> H+ + phosphate + GDP + YJL137C_OG_M1_COP_coated  (endoplasmic reticulum)

2351. YKR058W_OG_EROG_Pmt2p_Pmt5p_Pmt1p_Pmt6p_Pmt4p_Pmt3p_complex ER O-glycosylation (YKR058W_OG_EROG_sec_Pmt2p_Pmt5p_Pmt1p_Pmt6p_Pmt4p_Pmt3p_complex)
   2 dolichyl D-mannosyl phosphate + YKR058W -> 2 dolichyl phosphate + YKR058W_OG_M1  (endoplasmic reticulum)

2352. YKR058W OG M1 ERAD misfold sec Kar2p complex (YKR058W_misfold_ERAD_sec_Kar2p_complex)
   15 H2O + 15 ATP + YKR058W_OG_M1 -> 15 H+ + 15 phosphate + 15 ADP + YKR058W_OG_M1_misf  (endoplasmic reticulum)

2353. YKR058W OG M1 ERAD2B (YKR058W_ERAD2B)
   YKR058W_OG_M1_misf -> YKR058W_OG_M1_misf_G1  (endoplasmic reticulum)

2354. YKR058W_OG_M1_ER no real function3 (YKR058W_ERAD3B)
   YKR058W_OG_M1_misf_G1 -> YKR058W_OG_M1_misf_G2  (endoplasmic reticulum)

2355. YKR058W_OG_M1_ER no real function4 (YKR058W_ERAD4B)
   YKR058W_OG_M1_misf_G2 -> YKR058W_OG_M1_misf_G3  (endoplasmic reticulum)

2356. YKR058W OG M1 GPImisfoldII (YKR058W_ERAD5B)
   YKR058W_OG_M1_misf_G3 -> YKR058W_OG_M1_misf_G4  (endoplasmic reticulum)

2357. YKR058W_OG_M1_Survaliancecplx formation of misfoled protein_Yos9p_Hrd3p_Hrd1p_Usa1p_Der1p (YKR058W_ERADL_sec_Cue1p_Ubc6p_Ubc7p_Yos9p_Hrd1p_Hrd3p_Der1p_Usa1p_complex)
   YKR058W_OG_M1_misf_G4 -> YKR058W_OG_M1_misf_G5  (endoplasmic reticulum)

2358. YKR058W OG M1 cycle accumulation (YKR058W_cycle_accumulation)
   YKR058W_OG_M1_misf -> YKR058W_OG_M1_misf2  (endoplasmic reticulum)

2359. YKR058W OG M1 cycle accumulation sec acc kar2p complex (YKR058W_cycle_accumulation_sec_acc_Kar2p_complex)
   150 H2O + 150 ATP + YKR058W_OG_M1_misf2 -> 150 H+ + 150 phosphate + 150 ADP + YKR058W_OG_M1_misfolding_acc  (endoplasmic reticulum)

2360. YKR058W_OG_M1_s_COPII_normal_ERGL1A_sec_Sec12p_Sar1p_Sec23p_Sec24p_Erv29p_Bet1p_Bos1p_complex Pre budding complex forming for soluble proteins (YKR058W_COPII_normal_ERGL1A_sec_Sec12p_Sar1p_Sec23p_Sec24p_Erv29p_Bet1p_Bos1p_complex)
   H2O + GTP + YKR058W_OG_M1 -> H+ + phosphate + GDP + YKR058W_OG_M1_COP_coated  (endoplasmic reticulum)

2361. dummyER_DSB_GPI_G6_OG_EROG_Pmt2p_Pmt5p_Pmt1p_Pmt6p_Pmt4p_Pmt3p_complex ER O-glycosylation (dummyER_OG_EROG_sec_Pmt2p_Pmt5p_Pmt1p_Pmt6p_Pmt4p_Pmt3p_complex)
   0.0899596 dolichyl D-mannosyl phosphate + dummyER_DSB_GPI_G6 -> 0.0899596 dolichyl phosphate + dummyER_DSB_GPI_G6_OG_M1  (endoplasmic reticulum)

2362. dummyER_DSB_GPI_G6_OG_M1_ERNG_NG_OSTC_complex ER N-glycosylation (dummyER_ERNG_NG_sec_OSTC_complex)
   0.192971 Glucose(3)Mannose(9)GlucoseNAc(2)-PP-dolichol + dummyER_DSB_GPI_G6_OG_M1 -> 0.192971 dolichyl phosphate + dummyER_DSB_GPI_G6_OG_M1_G3M9  (endoplasmic reticulum)

2363. dummyER_DSB_GPI_G6_OG_M1_ERNG_FLI_NG_Cwh41p_complex ER Glycan trimming I (dummyER_ERNG_FLI_NG_sec_Cwh41p_complex)
   0.192971 H2O + dummyER_DSB_GPI_G6_OG_M1_G3M9 -> 0.192971 D-glucose + dummyER_DSB_GPI_G6_OG_M1_G2M9  (endoplasmic reticulum)

2364. dummyER_DSB_GPI_G6_OG_M1_ERNG_FLII_NG_Rot2p_complex ER Glycan trimming II (dummyER_ERNG_FLII_NG_sec_Rot2p_complex)
   0.192971 H2O + dummyER_DSB_GPI_G6_OG_M1_G2M9 -> 0.192971 D-glucose + dummyER_DSB_GPI_G6_OG_M1_G1M9  (endoplasmic reticulum)

2365. dummyER_DSB_GPI_G6_OG_M1_ERNG_FLIII_NG_Rot2p_complex ER Glycan trimming III (dummyER_ERNG_FLIII_NG_sec_Rot2p_complex)
   0.192971 H2O + dummyER_DSB_GPI_G6_OG_M1_G1M9 -> 0.192971 D-glucose + dummyER_DSB_GPI_G6_OG_M1_M9  (endoplasmic reticulum)

2366. dummyER_DSB_GPI_G6_OG_M1_ERNG_FLIV_NG_Mns1p_complex ER demanosylation I (dummyER_ERNG_FLIV_NG_sec_Mns1p_complex)
   0.192971 H2O + dummyER_DSB_GPI_G6_OG_M1_M9 -> 0.192971 D-mannose + dummyER_DSB_GPI_G6_OG_M1_M8  (endoplasmic reticulum)

2367. dummyER_DSB_GPI_G6_OG_M1_M8_COPII_GPI_ERGL1C_sec_Sec12p_Sar1p_Sec23p_Sec24p_Emp24p_Erp1p_Erp2p_Erv25p_Bos1p_Bet1p_complex Pre budding complex forming for GPI-anchored proteins (dummyER_COPII_GPI_ERGL1C_sec_Sec12p_Sar1p_Sec23p_Sec24p_Emp24p_Erp1p_Erp2p_Erv25p_Bos1p_Bet1p_complex)
   H2O + GTP + dummyER_DSB_GPI_G6_OG_M1_M8 -> H+ + phosphate + GDP + dummyER_DSB_GPI_G6_OG_M1_M8_GPI_G1_COP  (endoplasmic reticulum)

2368. dummyER DSB GPI G6 OG M1 M9 ERAD misfold sec Kar2p complex (dummyER_misfold_ERAD_sec_Kar2p_complex)
   dummyER_DSB_GPI_G6_OG_M1_M9 -> dummyER_DSB_GPI_G6_OG_M1_M9_misf  (endoplasmic reticulum)

2369. dummyER DSB GPI G6 OG M1 M9 ERAD2A sec Pdi1p complex (dummyER_ERAD2A_sec_Pdi1p_complex)
   0.140443 glutathione + dummyER_DSB_GPI_G6_OG_M1_M9_misf -> 0.140443 H+ + 0.0702217 glutathione disulfide + dummyER_DSB_GPI_G6_OG_M1_M9_misf_G1  (endoplasmic reticulum)

2370. dummyER_DSB_GPI_G6_OG_M1_M9_ER demanosylation_s_ERAD3A_sec_Mns1p_complex (dummyER_ERAD3A_sec_Mns1p_complex)
   0.192971 H2O + dummyER_DSB_GPI_G6_OG_M1_M9_misf_G1 -> 0.192971 D-mannose + dummyER_DSB_GPI_G6_OG_M1_M9_misf_G2  (endoplasmic reticulum)

2371. dummyER_DSB_GPI_G6_OG_M1_M9_ERNG_FL_NG_Htm1p_Pdi1P complex ER demanosylation (dummyER_ERAD4A_sec_Mnl1p_Pdi1p_complex)
   0.192971 H2O + dummyER_DSB_GPI_G6_OG_M1_M9_misf_G2 -> 0.192971 D-mannose + dummyER_DSB_GPI_G6_OG_M1_M9_misf_G3  (endoplasmic reticulum)

2372. dummyER DSB GPI G6 OG M1 M9 GPImisfoldII (dummyER_ERAD5A)
   0.0197254 H2O + dummyER_DSB_GPI_G6_OG_M1_M9_misf_G3 -> 0.0197254 6-O-2-O-alpha-D-mannosyl-(1-2)-{alpha-D-mannosyl-2-O-((2-aminoethyl)phosphoryl)-(1-2)-alpha-D-mannosyl-(1-6)-2-O-((2-aminoethyl)phosphoryl)-alpha-D-mannosyl-(1-4)-alpha-D-glucosaminyl}-O-inositol-P-ceramide C (C26) + dummyER_DSB_GPI_G6_OG_M1_M9_misf_G4  (endoplasmic reticulum)

2373. YBR004C_GPI_GPI transfer using sugar and lipid dispatched from misfolded GPI protein_GPIR_complex (YBR004C_GPIRIB_sec_GPIR_complex)
   YBR004C + 6-O-2-O-alpha-D-mannosyl-(1-2)-{alpha-D-mannosyl-2-O-((2-aminoethyl)phosphoryl)-(1-2)-alpha-D-mannosyl-(1-6)-2-O-((2-aminoethyl)phosphoryl)-alpha-D-mannosyl-(1-4)-alpha-D-glucosaminyl}-O-inositol-P-ceramide C (C26) -> H2O + YBR004C_GPI_G6  (endoplasmic reticulum)

2374. YDR437W_GPI_GPI transfer using sugar and lipid dispatched from misfolded GPI protein_GPIR_complex (YDR437W_GPIRIB_sec_GPIR_complex)
   6-O-2-O-alpha-D-mannosyl-(1-2)-{alpha-D-mannosyl-2-O-((2-aminoethyl)phosphoryl)-(1-2)-alpha-D-mannosyl-(1-6)-2-O-((2-aminoethyl)phosphoryl)-alpha-D-mannosyl-(1-4)-alpha-D-glucosaminyl}-O-inositol-P-ceramide C (C26) + YDR437W -> H2O + YDR437W_GPI_G6  (endoplasmic reticulum)

2375. YDR437W GPI G6 ERAD misfold sec Kar2p complex (YDR437W_misfold_ERAD_sec_Kar2p_complex)
   4 H2O + 4 ATP + YDR437W_GPI_G6 -> 4 H+ + 4 phosphate + 4 ADP + YDR437W_GPI_G6_misf  (endoplasmic reticulum)

2376. YDR437W GPI G6 ERAD2B (YDR437W_ERAD2B)
   YDR437W_GPI_G6_misf -> YDR437W_GPI_G6_misf_G1  (endoplasmic reticulum)

2377. YDR437W_GPI_G6_ER no real function3 (YDR437W_ERAD3B)
   YDR437W_GPI_G6_misf_G1 -> YDR437W_GPI_G6_misf_G2  (endoplasmic reticulum)

2378. YDR437W_GPI_G6_ER no real function4 (YDR437W_ERAD4B)
   YDR437W_GPI_G6_misf_G2 -> YDR437W_GPI_G6_misf_G3  (endoplasmic reticulum)

2379. YDR437W GPI G6 GPImisfoldII (YDR437W_ERAD5A)
   H2O + YDR437W_GPI_G6_misf_G3 -> 6-O-2-O-alpha-D-mannosyl-(1-2)-{alpha-D-mannosyl-2-O-((2-aminoethyl)phosphoryl)-(1-2)-alpha-D-mannosyl-(1-6)-2-O-((2-aminoethyl)phosphoryl)-alpha-D-mannosyl-(1-4)-alpha-D-glucosaminyl}-O-inositol-P-ceramide C (C26) + YDR437W_GPI_G6_misf_G4  (endoplasmic reticulum)

2380. YGL142C_GPI_GPI transfer using sugar and lipid dispatched from misfolded GPI protein_GPIR_complex (YGL142C_GPIRIB_sec_GPIR_complex)
   6-O-2-O-alpha-D-mannosyl-(1-2)-{alpha-D-mannosyl-2-O-((2-aminoethyl)phosphoryl)-(1-2)-alpha-D-mannosyl-(1-6)-2-O-((2-aminoethyl)phosphoryl)-alpha-D-mannosyl-(1-4)-alpha-D-glucosaminyl}-O-inositol-P-ceramide C (C26) + YGL142C -> H2O + YGL142C_GPI_G6  (endoplasmic reticulum)

2381. YGL142C GPI G6 ERAD misfold sec Kar2p complex (YGL142C_misfold_ERAD_sec_Kar2p_complex)
   15 H2O + 15 ATP + YGL142C_GPI_G6 -> 15 H+ + 15 phosphate + 15 ADP + YGL142C_GPI_G6_misf  (endoplasmic reticulum)

2382. YGL142C GPI G6 ERAD2B (YGL142C_ERAD2B)
   YGL142C_GPI_G6_misf -> YGL142C_GPI_G6_misf_G1  (endoplasmic reticulum)

2383. YGL142C_GPI_G6_ER no real function3 (YGL142C_ERAD3B)
   YGL142C_GPI_G6_misf_G1 -> YGL142C_GPI_G6_misf_G2  (endoplasmic reticulum)

2384. YGL142C_GPI_G6_ER no real function4 (YGL142C_ERAD4B)
   YGL142C_GPI_G6_misf_G2 -> YGL142C_GPI_G6_misf_G3  (endoplasmic reticulum)

2385. YGL142C GPI G6 GPImisfoldII (YGL142C_ERAD5A)
   H2O + YGL142C_GPI_G6_misf_G3 -> 6-O-2-O-alpha-D-mannosyl-(1-2)-{alpha-D-mannosyl-2-O-((2-aminoethyl)phosphoryl)-(1-2)-alpha-D-mannosyl-(1-6)-2-O-((2-aminoethyl)phosphoryl)-alpha-D-mannosyl-(1-4)-alpha-D-glucosaminyl}-O-inositol-P-ceramide C (C26) + YGL142C_GPI_G6_misf_G4  (endoplasmic reticulum)

2386. YGR216C_GPI_GPI transfer using sugar and lipid dispatched from misfolded GPI protein_GPIR_complex (YGR216C_GPIRIB_sec_GPIR_complex)
   6-O-2-O-alpha-D-mannosyl-(1-2)-{alpha-D-mannosyl-2-O-((2-aminoethyl)phosphoryl)-(1-2)-alpha-D-mannosyl-(1-6)-2-O-((2-aminoethyl)phosphoryl)-alpha-D-mannosyl-(1-4)-alpha-D-glucosaminyl}-O-inositol-P-ceramide C (C26) + YGR216C -> H2O + YGR216C_GPI_G6  (endoplasmic reticulum)

2387. YGR216C GPI G6 ERAD misfold sec Kar2p complex (YGR216C_misfold_ERAD_sec_Kar2p_complex)
   15 H2O + 15 ATP + YGR216C_GPI_G6 -> 15 H+ + 15 phosphate + 15 ADP + YGR216C_GPI_G6_misf  (endoplasmic reticulum)

2388. YGR216C GPI G6 ERAD2B (YGR216C_ERAD2B)
   YGR216C_GPI_G6_misf -> YGR216C_GPI_G6_misf_G1  (endoplasmic reticulum)

2389. YGR216C_GPI_G6_ER no real function3 (YGR216C_ERAD3B)
   YGR216C_GPI_G6_misf_G1 -> YGR216C_GPI_G6_misf_G2  (endoplasmic reticulum)

2390. YGR216C_GPI_G6_ER no real function4 (YGR216C_ERAD4B)
   YGR216C_GPI_G6_misf_G2 -> YGR216C_GPI_G6_misf_G3  (endoplasmic reticulum)

2391. YGR216C GPI G6 GPImisfoldII (YGR216C_ERAD5A)
   H2O + YGR216C_GPI_G6_misf_G3 -> 6-O-2-O-alpha-D-mannosyl-(1-2)-{alpha-D-mannosyl-2-O-((2-aminoethyl)phosphoryl)-(1-2)-alpha-D-mannosyl-(1-6)-2-O-((2-aminoethyl)phosphoryl)-alpha-D-mannosyl-(1-4)-alpha-D-glucosaminyl}-O-inositol-P-ceramide C (C26) + YGR216C_GPI_G6_misf_G4  (endoplasmic reticulum)

2392. YJL062W_GPI_GPI transfer using sugar and lipid dispatched from misfolded GPI protein_GPIR_complex (YJL062W_GPIRIB_sec_GPIR_complex)
   6-O-2-O-alpha-D-mannosyl-(1-2)-{alpha-D-mannosyl-2-O-((2-aminoethyl)phosphoryl)-(1-2)-alpha-D-mannosyl-(1-6)-2-O-((2-aminoethyl)phosphoryl)-alpha-D-mannosyl-(1-4)-alpha-D-glucosaminyl}-O-inositol-P-ceramide C (C26) + YJL062W -> H2O + YJL062W_GPI_G6  (endoplasmic reticulum)

2393. YJL062W_GPI_G6_ERNG_NG_OSTC_complex ER N-glycosylation (YJL062W_ERNG_NG_sec_OSTC_complex)
   4 Glucose(3)Mannose(9)GlucoseNAc(2)-PP-dolichol + YJL062W_GPI_G6 -> 4 dolichyl phosphate + YJL062W_GPI_G6_G3M9  (endoplasmic reticulum)

2394. YJL062W_GPI_G6_ERNG_FLI_NG_Cwh41p_complex ER Glycan trimming I (YJL062W_ERNG_FLI_NG_sec_Cwh41p_complex)
   4 H2O + YJL062W_GPI_G6_G3M9 -> 4 D-glucose + YJL062W_GPI_G6_G2M9  (endoplasmic reticulum)

2395. YJL062W_GPI_G6_ERNG_FLII_NG_Rot2p_complex ER Glycan trimming II (YJL062W_ERNG_FLII_NG_sec_Rot2p_complex)
   4 H2O + YJL062W_GPI_G6_G2M9 -> 4 D-glucose + YJL062W_GPI_G6_G1M9  (endoplasmic reticulum)

2396. YJL062W_GPI_G6_ERNG_FLIII_NG_Rot2p_complex ER Glycan trimming III (YJL062W_ERNG_FLIII_NG_sec_Rot2p_complex)
   4 H2O + YJL062W_GPI_G6_G1M9 -> 4 D-glucose + YJL062W_GPI_G6_M9  (endoplasmic reticulum)

2397. YJL062W_GPI_G6_ERNG_FLIV_NG_Mns1p_complex ER demanosylation I (YJL062W_ERNG_FLIV_NG_sec_Mns1p_complex)
   4 H2O + YJL062W_GPI_G6_M9 -> 4 D-mannose + YJL062W_GPI_G6_M8  (endoplasmic reticulum)